One subsystem of AGORA2 Salmonella enterica subsp enterica serovar Agona str 28 O 08, a genome-scale metabolic model of Salmonella enterica subsp enterica serovar Agona str 28 O 08, version 2.01: 44 reactions and 67 genes.

1. 1-Pyrroline-4-hydroxy-2-carboxylate aminohydrolase (decyclizing), EC 3.5.4.22
   1-Pyrroline-4-hydroxy-2-carboxylate + H2O + H+ <-> 2,5-Dioxopentanoate + Ammonium  (cytosol)
   Genes: SA28_RS23965

2. 5-deoxyadenosine nuclosidase
   5-Deoxyadenosine + H2O -> 5-deoxyribose + Adenine  (cytosol)

3. acetylornithine transaminase, EC 2.6.1.11
   N(2)-acetyl-L-ornithine + 2-Oxoglutarate <-> 2-acetamido-5-oxopentanoate + L-glutamate  (cytosol)
   Genes: 1265615.3.2914_7.peg

4. glutamate 5-kinase, EC 2.7.2.11
   ATP + L-glutamate -> ADP + L-Glutamate 5-phosphate  (cytosol)
   Genes: 1265615.3.2975.peg

5. Glutamate-5-semialdehyde dehydrogenase, reversible, EC 1.2.1.41
   L-Glutamate 5-phosphate + H+ + NADPH <-> L-Glutamate 5-semialdehyde + NADP+ + phosphate  (cytosol)
   Genes: SA28_RS20330

6. ornithine transacetylase, EC 2.3.1.35
   N(2)-acetyl-L-ornithine + L-glutamate <-> N-acetyl-L-glutamate(2-) + Ornithine  (cytosol)
   Genes: 1265615.3.2913.peg

7. acetylglutamate kinase, EC 2.7.2.8
   N-acetyl-L-glutamate(2-) + ATP -> N-acetyl-L-gamma-glutamyl phosphate(3-) + ADP  (cytosol)
   Genes: (WP_001068660.1 or SA28_RS20055) or (SA28_RS20055 or WP_001068660.1)

8. L-Arginine:glycine amidinotransferase
   4-Aminobutanoate + L-arginine <-> 4-Guanidinobutanoate + Ornithine  (cytosol)
   Genes: SA28_RS20025 or WP_000130175.1 or SA28_RS24740 or SA28_RS22420

9. 4-Guanidinobutanoate amidinohydrolase
   4-Guanidinobutanoate + H2O <-> 4-Aminobutanoate + Urea  (cytosol)
   Genes: SA28_RS10610 or WP_001180680.1

10. Adenosylmethionine Decarboxylase, EC 4.1.1.50
   S-Adenosyl-L-methionine + H+ -> S-Adenosylmethioninamine + CO2  (cytosol)
   Genes: SA28_RS24425

11. allophanate hydrolase, EC 3.5.1.54
   Allophanate + H2O + 3 H+ -> 2 CO2 + 2 Ammonium  (cytosol)
   Genes: SA28_RS13330 and SA28_RS13325

12. amidase, EC 3.5.1.4
   4-Guanidinobutanamide + H2O -> 4-Guanidinobutanoate + Ammonium  (cytosol)
   Genes: SA28_RS20400

13. amidase, EC 3.5.1.4
   H2O + 2-Phenylacetamide -> Ammonium + phenylacetate  (cytosol)
   Genes: SA28_RS20400

14. amidase, EC 3.5.1.4
   Acetamide + H2O -> Acetate + Ammonium  (cytosol)
   Genes: SA28_RS20400

15. amidase, EC 3.5.1.4
   Acrylamide + H2O -> acrylate + Ammonium  (cytosol)
   Genes: SA28_RS20400

16. Arginine deiminase, EC 3.5.3.6
   L-arginine + H2O -> L-citrulline + Ammonium  (cytosol)
   Genes: (SA28_RS25510 or WP_000410847.1) or (SA28_RS25510 or WP_000410847.1)

17. arginine decarboxylase, EC 4.1.1.19
   L-arginine + H+ -> agmatinium(2+) + CO2  (cytosol)
   Genes: SA28_RS11045 or SA28_RS07230 or (WP_001278580.1 or WP_000978690.1)

18. agmatinase, EC 3.5.3.11
   agmatinium(2+) + H2O -> Putrescine + Urea  (cytosol)
   Genes: WP_006734551.1 or SA28_RS07185

19. Spermidine:putrescine 4-aminobutyltransferase
   Putrescine + Spermidine <-> trimethylenediaminium + Homospermidine  (cytosol)
   Genes: WP_000197213.1 or SA28_RS19975

20. Putrescine:putrescine 4-aminobutyltransferase (ammonia-forming)
   2 Putrescine <-> Homospermidine + Ammonium  (cytosol)
   Genes: WP_000197213.1 or SA28_RS19975

21. Putrescine Transaminase, EC 2.6.1.29
   2-Oxoglutarate + Putrescine -> 4-Aminobutanal + L-glutamate  (cytosol)
   Genes: SA28_RS10075 or WP_000581214.1

22. Arginine racemase
   L-arginine <-> D-arginine  (cytosol)
   Genes: SA28_RS23215 or SA28_RS17895

23. Arginine succinyltransferase, EC 2.3.1.109
   L-arginine + Succinyl-CoA -> CoA + H+ + N2-Succinyl-L-arginine  (cytosol)
   Genes: SA28_RS15890 or WP_001263885.1

24. Succinylarginine dihydrolase, EC 2.6.1.69
   2 H2O + 2 H+ + N2-Succinyl-L-arginine -> CO2 + 2 Ammonium + N2-Succinyl-L-ornithine  (cytosol)
   Genes: (WP_000123949.1 or SA28_RS15880) or (SA28_RS25510 or WP_000410847.1)

25. Succinylornithine transaminase, EC 2.6.1.81
   2-Oxoglutarate + N2-Succinyl-L-ornithine -> L-glutamate + N2-Succinyl-L-glutamate 5-semialdehyde  (cytosol)
   Genes: SA28_RS15895

26. Succinylglutamic semialdehyde dehydrogenase, EC 1.2.1.71
   H2O + NAD+ + N2-Succinyl-L-glutamate 5-semialdehyde -> 2 H+ + NADH + N2-Succinyl-L-glutamate  (cytosol)
   Genes: SA28_RS15885

27. Succinylglutamate desuccinylase, EC 3.5.1.96
   H2O + N2-Succinyl-L-glutamate -> L-glutamate + Succinate  (cytosol)
   Genes: (WP_000368450.1 or SA28_RS15875) or (WP_000368450.1 or SA28_RS15875)

28. Carbamate kinase, EC 2.7.2.2
   ATP + CO2 + Ammonium <-> ADP + Carbamoyl phosphate + 2 H+  (cytosol)
   Genes: WP_000855343.1 or SA28_RS13890 or SA28_RS25505 or WP_000428749.1

29. N-acetylornithine carbamoyltransferase, EC 2.1.3.9
   N(2)-acetyl-L-ornithine + Carbamoyl phosphate -> N-Acetyl-L-citrulline + phosphate  (cytosol)
   Genes: WP_000593034.1 or SA28_RS24735 or WP_000098645.1 or SA28_RS07175 or WP_000087326.1

30. Creatinine iminohydrolase
   creatinine + H2O + H+ <-> N-Methylhydantoin + Ammonium  (cytosol)
   Genes: SA28_RS14825 or WP_001176284.1

31. L-Erythro-4-Hydroxyglutamate:2-Oxoglutarate Aminotransferase, EC 2.6.1.1
   2-Oxoglutarate + erythro-4-hydroxy-L-glutamate(1-) -> 4-hydroxy-2-oxoglutarate(2-) + L-glutamate  (cytosol)
   Genes: SA28_RS15410 or WP_000462653.1

32. 2-dehydro-3-deoxy-phosphogluconate aldolase, EC 4.1.2.14
   4-hydroxy-2-oxoglutarate(2-) <-> glyoxylate + Pyruvate  (cytosol)
   Genes: ((SA28_RS21265 or SA28_RS25410 or SA28_RS11770) and SA28_RS11770) or (SA28_RS11770 or SA28_RS21265 or SA28_RS25410)

33. gamma-glutamyl-gamma aminobutyric acid dehydrogenase, EC 1.2.1.-
   gamma-glutamyl-gamma-butyraldehyde + H2O + NADP+ <-> gamma-glutamyl-gamma aminobutyric acid + 2 H+ + NADPH  (cytosol)
   Genes: SA28_RS09615 or WP_000799940.1 or WP_001289141.1

34. Gamma-glutamyl-gamma aminobutyric acid dehydrogenase, NAD, EC 1.2.1.-
   gamma-glutamyl-gamma-butyraldehyde + H2O + NAD+ <-> gamma-glutamyl-gamma aminobutyric acid + 2 H+ + NADH  (cytosol)
   Genes: WP_001289141.1 or WP_000799940.1 or SA28_RS09615

35. S-Adenosyl-L-methionine:[myelin-basic-protein]-arginine N-omega methyltransferase
   S-Adenosyl-L-methionine + [Myeline basic protein] L-arginine <-> S-Adenosyl-L-homocysteine + H+ + [Myeline basic protein] N(omega)-methyl-L-arginine  (cytosol)
   Genes: WP_000095952.1

36. methylthioadenosine nucleosidase, EC 3.2.2.16
   5-Methylthioadenosine + H2O -> 5-Methylthio-D-ribose + Adenine  (cytosol)
   Genes: SA28_RS26830 and SA28_RS26830

37. L-ProlineNADP+ 5-oxidoreductase, EC 1.5.1.2
   NADP+ + L-proline <-> 1-Pyrroline-5-carboxylate + 2 H+ + NADPH  (cytosol)
   Genes: WP_000412193.1 or SA28_RS23825

38. L-ProlineNAD+ 5-Oxidoreductase, EC 1.5.1.2, 1.5.99.8
   NAD+ + L-proline -> 1-Pyrroline-5-carboxylate + 2 H+ + NADH  (cytosol)
   Genes: WP_000412193.1 or SA28_RS23825

39. Proline Dehydrogenase, EC 1.5.-.-, 1.5.99.8
   FAD + L-proline -> 1-Pyrroline-5-carboxylate + FADH2 + H+  (cytosol)
   Genes: SA28_RS15745

40. Proline dehydrogenase (trans-4-Hydroxy-L-proline), EC 1.5.99.8
   trans-4-hydroxy-L-proline + FAD <-> L-1-Pyrroline-3-hydroxy-5-carboxylate + FADH2 + H+  (cytosol)
   Genes: SA28_RS15745

41. Glutathionylspermidine amidase, EC 3.5.1.78
   Glutathionylspermidine + H2O -> Reduced glutathione + Spermidine  (cytosol)
   Genes: SA28_RS07470

42. Glutathionylspermidine synthetase, EC 6.3.1.8
   ATP + Reduced glutathione + Spermidine -> ADP + Glutathionylspermidine + H+ + phosphate  (cytosol)
   Genes: SA28_RS07470 or WP_000442833.1

43. Spermidine acetyltransferase, EC 2.3.1.57
   Acetyl-CoA + Spermidine -> N(1)-acetylspermidinium(2+) + CoA + H+  (cytosol)
   Genes: SA28_RS20520 or WP_000199997.1

44. Spermidine acetyltransferase (N8), EC 2.3.1.57, 2.6.1.29
   Acetyl-CoA + Spermidine -> CoA + H+ + N(8)-acetylspermidinium(2+)  (cytosol)
   Genes: SA28_RS20520 or WP_000199997.1

Subsystem: Arginine and proline metabolism